One subsystem of blankName (saracardoso/Metabolic_Models), a genome-scale metabolic model of Homo sapiens: 12 reactions and 9 genes.

- ATP + H+ + selenate → adenylylselenate + PPi in the cytosol. MAR07128 (EC 2.7.7.4), encoded by PAPSS1 or PAPSS2. KEGG R04929; MetaNetX MNXR104310, MNXR109227. Closed in the default model.
- adenylylselenate + ATP → 3-phosphoadenylylselenate + ADP + H+ in the cytosol. MAR07129 (EC 2.7.1.25), encoded by PAPSS1 or PAPSS2. KEGG R04928; MetaNetX MNXR109226, MNXR95491. Closed in the default model.
- 3-phosphoadenylylselenate + NADPH → H+ + NADP+ + PAP + selenite in the cytosol. MAR07130, no gene assigned. KEGG R04940; MetaNetX MNXR109237. Closed in the default model.
- 4 H+ + 3 NADPH + selenite → 3 H2O + 3 NADP+ + selenide in the cytosol. MAR07131 (EC 1.8.1.9), encoded by TXNRD2 or TXNRD3 or TXNRD1. KEGG R03596; MetaNetX MNXR108282. Closed in the default model.
- alanine + H+ + pyridoxal-phosphate + selenide → pyridoxine-phosphate + selenocysteine in the cytosol. MAR07133 (EC 4.4.1.16), encoded by SCLY. KEGG R03599; MetaNetX MNXR104312, MNXR108284. Closed in the default model.
- H2O + selenomethionine ⇌ 2-oxobutyrate + H+ + methaneselenol + NH3 in the cytosol. MAR07137 (EC 4.4.1.1), encoded by CTH. KEGG R04770; MetaNetX MNXR109104.
- H+ + SAH + se-methyl-L-selenocysteine → SAM + selenocysteine in the cytosol. MAR07140 (EC 2.1.1.9), no gene assigned. KEGG R04931; MetaNetX MNXR109228. Closed in the default model.
- H2O + se-methyl-L-selenocysteine → H+ + methaneselenol + NH3 + pyruvate in the cytosol. MAR07141 (EC 4.4.1.16), encoded by SCLY. KEGG R09366; MetaNetX MNXR112795. Closed in the default model.
- D-alanine + H2O + O2 → H+ + H2O2 + NH3 + pyruvate in the peroxisome. MAR07647 (EC 1.4.3.3), encoded by DAO. KEGG R05861; MetaNetX MNXR97134. Closed in the default model.
- D-arginine + H2O + O2 → 5-guanidino-2-oxopentanoate + H+ + H2O2 + NH3 in the peroxisome. MAR08689 (EC 1.4.3.3), encoded by DAO. KEGG R02923; MetaNetX MNXR97151.
- D-ornithine + H2O + O2 → 5-amino-2-oxopentanoic acid + H+ + H2O2 + NH3 in the peroxisome. MAR08690 (EC 1.4.3.3), encoded by DAO. KEGG R02457; MetaNetX MNXR97763.
- H+ + hypotaurine + NADH + O2 → H2O + NAD+ + taurine in the cytosol. MAR13083, encoded by FMO1. PMID 32156684.

Genes: PAPSS1, PAPSS2, TXNRD2, TXNRD3, TXNRD1, SCLY, CTH, DAO, FMO1

Subsystem: Metabolism of other amino acids